Organism: Bos taurus
Category: Metabolite Pathway / Metabolic
Propagated by homology from SMP0033611

## Summary
A triglyceride (TG, triacylglycerol, TAG, or triacylglyceride) is an ester derived from glycerol and three fatty acids. Triglycerides are the main constituents of body fat in humans and other animals, as well as vegetable fat. They are also present in the blood to enable the bidirectional transference of adipose fat and blood glucose from the liver, and are a major component of human skin oils. (Wikipedia) De novo biosynthesis of triglycerides is also known as the phosphatidic acid pathway, and it is mainly associated with the liver and adipose tissue. All membrane-localized enzymes are coloured dark green in the image. First, dihydroxyacetone phosphate (or glycerone phosphate) from glycolysis is used by the cytosolic enzyme glycerol-3-phosphate dehydrogenase [NAD(+)] to synthesize sn-glycerol 3-phosphate. Second, the mitochondrial outer membrane enzyme glycerol-3-phosphate acyltransferase esterifies an acyl-group to the sn-1 position of sn-glycerol 3-phosphate to form 1-acyl-sn-glycerol 3-phosphate (lysophosphatidic acid or LPA). The next three steps are localized to the endoplasmic reticulum membrane. The enzyme 1-acyl-sn-glycerol-3-phosphate acyltransferase converts LPA into phosphatidic acid (1,2-diacyl-sn-glycerol 3-phosphate) by esterifying an acyl-group to the sn-2 position of the glycerol backbone. Next, magnesium-dependent phosphatidate phosphatase catalyzes the conversion of phosphatidic acid into diacylglycerol. Last, the enzyme diacylglycerol O-acyltransferase synthesizes triacylglycerol from diacylglycerol and a fatty acyl-CoA.

## Proteins
Glycerol-3-phosphate dehydrogenase [NAD(+)], cytoplasmic (GPD1, Q5EA88)

## Metabolites
Coenzyme A; Decanoyl-CoA; DG(20:0/10:0/0:0); Dihydroxyacetone phosphate; Eicosanoyl-CoA; Glycerol 3-phosphate; Hydrogen Ion; Isoheptadecanoyl-CoA; LysoPA(20:0/0:0); NAD; NADH; PA(20:0/10:0); Phosphate; TG(20:0/10:0/i-17:0); Water

## Reactions among these elements
1. Dihydroxyacetone phosphate + NADH => Glycerol 3-phosphate + NAD; catalyst: Glycerol-3-phosphate dehydrogenase [NAD(+)], cytoplasmic (GPD1)
2. Eicosanoyl-CoA + Glycerol 3-phosphate => Coenzyme A + LysoPA(20:0/0:0); catalyst: Glycerol-3-phosphate acyltransferase (GNPAT)
3. LysoPA(20:0/0:0) + Decanoyl-CoA => Coenzyme A + PA(20:0/10:0); catalyst: 1-Acyl-sn-glycerol-3-phosphate acyltransferase (AGPAT1)
4. PA(20:0/10:0) + Water => DG(20:0/10:0/0:0) + Phosphate; catalyst: Phosphatidate phosphatase
5. DG(20:0/10:0/0:0) + Isoheptadecanoyl-CoA => TG(20:0/10:0/i-17:0) + Coenzyme A; catalyst: Diacylglycerol O-acyltransferase

## References
PMID 16305752, PMID 16276094, PMID 11860120, PMID 19393038, PMID 11827942, PMID 12077321

Pathway: De Novo Triacylglycerol Biosynthesis TG(20:0/10:0/i-17:0) (SMP0159671, PW161340)